One subsystem of iCTH775 (maranasgroup/iCTH669), a genome-scale metabolic model of an organism or community that the file does not name: 14 reactions and 25 genes.
The model file names no subsystems; reactions are grouped by the subsystem or pathway that their identifiers have in BiGG, VMH, KEGG or MetaCyc, so a group may be only a fragment of its pathway.

- 2 Phospho D glycerate c <-> H2O_c + Phosphoenolpyruvate_c in the cytosol. Enolase (EC 4.2.1.11), encoded by CLO1313_RS10585_CDS_1 [CLO1313_RS10585]. Rhea 10164, 10165, 10166, 10167; KEGG R00658; MetaNetX MNXR1898.
- CO2_c + GDP_c + Phosphoenolpyruvate_c -> GTP_c + Oxaloacetate_c in the cytosol. Phosphoenolpyruvate carboxykinase (GTP) (EC 4.1.1.32), encoded by CLO1313_RS02095_CDS_1 [CLO1313_RS02095]. Rhea 10388, 10389, 10390, 10391; KEGG R00431; MetaNetX MNXR55831.
- D Glucose c + GTP_c -> D glucose 6 phosphate c + GDP_c + H plus c in the cytosol. ATP:beta-D-glucose 6-phosphotransferase (EC 2.7.1.2), encoded by CLO1313_RS02480_CDS_1 [CLO1313_RS02480] or CLO1313_RS09260_CDS_1 [CLO1313_RS09260]. KEGG R01600; MetaNetX MNXR5673.
- D glucose 6 phosphate c <-> D fructose 6 phosphate c in the cytosol. Glucose-6-phosphate isomerase (EC 5.3.1.9), encoded by CLO1313_RS10200_CDS_1 [CLO1313_RS10200]. KEGG R02740; MetaNetX MNXR35757.
- H plus c + NADH_c + Pyruvate_c -> L Lactate c + NAD_c in the cytosol. L-lactate dehydrogenase (EC 1.1.1.27), encoded by CLO1313_RS05890_CDS_1 [CLO1313_RS05890] or CLO1313_RS09495_CDS_1 [CLO1313_RS09495]. Rhea 23444, 23445, 23446, 23447; KEGG R00703; MetaNetX MNXR3215.
- Glyceraldehyde3 phosphate c + NAD_c + Phosphate_c <-> 1 3 Bisphospho D glycerate c + H plus c + NADH_c in the cytosol. Glyceraldehyde-3-phosphate dehydrogenase (EC 1.2.1.12, 1.2.1.59), encoded by CLO1313_RS10615_CDS_1 [CLO1313_RS10615]. Rhea 10300, 10301, 10302, 10303; KEGG R01061; MetaNetX MNXR2549.
- Acetaldehyde_c + H plus c + NADPH_c -> Ethanol_c + NADP_c in the cytosol. Alcohol dehydrogenase (ethanol), NADPH-using (EC 1.1.1.1, 1.1.1.184, 1.1.1.2), encoded by CLO1313_RS09095_CDS_1 [CLO1313_RS09095].
- 2 Phospho D glycerate c <-> 3 Phosphoglycerate c in the cytosol. Phosphoglycerate mutase (EC 5.4.2.1), encoded by CLO1313_RS00415_CDS_1 [CLO1313_RS00415] or CLO1313_RS04190_CDS_1 [CLO1313_RS04190] or CLO1313_RS04935_CDS_1 [CLO1313_RS04935] or CLO1313_RS06455_CDS_1 [CLO1313_RS06455] or CLO1313_RS07660_CDS_1 [CLO1313_RS07660] or CLO1313_RS10600_CDS_1 [CLO1313_RS10600]. Rhea 15901, 15902, 15903, 15904; KEGG R01518; MetaNetX MNXR4195.
- 3 Phosphoglycerate c + ATP_c -> 1 3 Bisphospho D glycerate c + ADP_c in the cytosol. Phosphoglycerate kinase (EC 2.7.2.3), encoded by CLO1313_RS10610_CDS_1 [CLO1313_RS10610]. Rhea 14801, 14802, 14803, 14804; KEGG R01512; MetaNetX MNXR4189.
- D fructose 1 6 bisphosphate c <-> Glycerone phosphate c + Glyceraldehyde3 phosphate c in the cytosol. Fructose-bisphosphate aldolase (EC 4.1.2.13), encoded by CLO1313_RS09480_CDS_1 [CLO1313_RS09480] or CLO1313_RS01210_CDS_1 [CLO1313_RS01210]. Rhea 14729, 14730, 14731, 14732; KEGG R01068, R01070; MetaNetX MNXR2184.
- Glyceraldehyde3 phosphate c <-> Glycerone phosphate c in the cytosol. Triose-phosphate isomerase (EC 5.3.1.1), encoded by CLO1313_RS10605_CDS_1 [CLO1313_RS10605]. Rhea 18585, 18586, 18587, 18588; KEGG R01015; MetaNetX MNXR5115.
- ATP_c + Glucose 1 phosphate c -> ADPglucose_c + PPi_c in the cytosol. Glucose-1-phosphate adenylyltransferase (EC 2.7.7.27), encoded by CLO1313_RS03710_CDS_1 [CLO1313_RS03710] or CLO1313_RS03715_CDS_1 [CLO1313_RS03715] or CLO1313_RS00770_CDS_1 [CLO1313_RS00770]. Rhea 12120, 12121, 12122, 12123; KEGG R00948; MetaNetX MNXR33815.
- ADPglucose_c -> ADP_c + Glycogen_c in the cytosol. Glycogen synthase (ADPGlc) (EC 2.4.1.21), encoded by CLO1313_RS04975_CDS_1 [CLO1313_RS04975] or CLO1313_RS09855_CDS_1 [CLO1313_RS09855].
- Glycogen_c + Phosphate_c -> Glucose 1 phosphate c in the cytosol. Glycogen phosphorylase, encoded by CLO1313_RS10720_CDS_1 [CLO1313_RS10720].

Genes: CLO1313_RS02095_CDS_1, CLO1313_RS10585_CDS_1, CLO1313_RS05890_CDS_1, CLO1313_RS09495_CDS_1, CLO1313_RS09095_CDS_1, CLO1313_RS03710_CDS_1, CLO1313_RS03715_CDS_1, CLO1313_RS00770_CDS_1, CLO1313_RS10605_CDS_1, CLO1313_RS10615_CDS_1, CLO1313_RS10610_CDS_1, CLO1313_RS00415_CDS_1, CLO1313_RS04190_CDS_1, CLO1313_RS04935_CDS_1, CLO1313_RS06455_CDS_1, CLO1313_RS07660_CDS_1, CLO1313_RS10600_CDS_1, CLO1313_RS02480_CDS_1, CLO1313_RS09260_CDS_1, CLO1313_RS09480_CDS_1, CLO1313_RS01210_CDS_1, CLO1313_RS04975_CDS_1, CLO1313_RS09855_CDS_1, CLO1313_RS10720_CDS_1, CLO1313_RS10200_CDS_1

Subsystem: Glycolysis / Gluconeogenesis